Purine catabolism in Streptococcus pneumoniae GA41277
Subsystem of AGORA2 Streptococcus pneumoniae GA41277, a genome-scale metabolic model of Streptococcus pneumoniae GA41277, version 2.01. It holds 7 reactions and 6 genes.

- 5-amino-1-(5-phospho-D-ribosyl)imidazole-4-carboxylate + H+ → 5-amino-1-(5-phospho-D-ribosyl)imidazole + CO2 in the cytosol. 5aizc decarboxylase (EC 4.1.1.21), encoded by (SPAR67_RS04265 and SPAR67_RS04270) or SPAR67_RS04270 or SPAR67_RS04265.
- 2-deoxyadenosine + phosphate ⇌ 2-Deoxy-D-ribose 1-phosphate + Adenine in the cytosol. Purine-Nucleoside Phosphorylase (Deoxyadenosine) (EC 2.4.2.1), encoded by SPAR67_RS07625 or SPAR67_RS07605.
- Deoxyguanosine + phosphate ⇌ 2-Deoxy-D-ribose 1-phosphate + Guanine in the cytosol. Purine-Nucleoside Phosphorylase (Deoxyguanosine) (EC 2.4.2.1, 2.4.2.4), encoded by SPAR67_RS07605 or SPAR67_RS07625.
- Deoxyinosine + phosphate ⇌ 2-Deoxy-D-ribose 1-phosphate + Hypoxanthine in the cytosol. Purine-Nucleoside Phosphorylase (Deoxyinosine) (EC 2.4.2.1, 2.4.2.4), encoded by SPAR67_RS07625 or SPAR67_RS07605.
- Inosine + phosphate ⇌ Hypoxanthine + alpha-D-Ribose 1-phosphate in the cytosol. Purine-Nucleoside Phosphorylase (Inosine) (EC 2.4.2.1, 2.4.2.15), encoded by SPAR67_RS07605 or SPAR67_RS07625.
- Guanosine + phosphate ⇌ Guanine + alpha-D-Ribose 1-phosphate in the cytosol. Purine-Nucleoside Phosphorylase (Guanosine) (EC 2.4.2.1, 2.4.2.15), encoded by SPAR67_RS07605 or SPAR67_RS07625.
- 5-Phospho-alpha-D-ribose 1-diphosphate + Xanthine → Diphosphate + Xanthosine 5-phosphate in the cytosol. xanthine phosphoribosyltransferase (EC 2.4.2.22, 2.4.2.8), encoded by SPAR67_RS0103925 or SPAR67_RS12560.